Cardiolipin Biosynthesis CL(a-13:0/i-19:0/i-13:0/a-13:0) (SMP0047640, PW048546)

Organism: Homo sapiens
Category: Disease

Description
Cardiolipin (CL) is an important component of the inner mitochondrial membrane where it constitutes about 20% of the total lipid composition. It is essential for the optimal function of numerous enzymes that are involved in mitochondrial energy metabolism. (Wikipedia) Cardiolipin biosynthesis occurs mainly in the mitochondria, but there also exists an alternative synthesis route for CDP-diacylglycerol that takes place in the endoplasmic reticulum. This second route may supplement this pathway. All membrane-localized enzymes are coloured dark green in the image. First, dihydroxyacetone phosphate (or glycerone phosphate) from glycolysis is used by the cytosolic enzyme glycerol-3-phosphate dehydrogenase [NAD(+)] to synthesize sn-glycerol 3-phosphate. Second, the mitochondrial outer membrane enzyme glycerol-3-phosphate acyltransferase esterifies an acyl-group to the sn-1 position of sn-glycerol 3-phosphate to form 1-acyl-sn-glycerol 3-phosphate (lysophosphatidic acid or LPA). Third, the enzyme 1-acyl-sn-glycerol-3-phosphate acyltransferase converts LPA into phosphatidic acid (PA or 1,2-diacyl-sn-glycerol 3-phosphate) by esterifying an acyl-group to the sn-2 position of the glycerol backbone. PA is then transferred to the inner mitochondrial membrane to continue cardiolipin synthesis. Fourth, magnesium-dependent phosphatidate cytidylyltransferase catalyzes the conversion of PA into CDP-diacylglycerol. Fifth, CDP-diacylglycerol--glycerol-3-phosphate 3-phosphatidyltransferase synthesizes phosphatidylglycerophosphate (PGP). Sixth, phosphatidylglycerophosphatase and protein-tyrosine phosphatase dephosphorylates PGP to form phosphatidylglycerol (PG). Last, cardiolipin synthase catalyzes the synthesis of cardiolipin by transferring a phosphatidyl group from a second CDP-diacylglycerol to PG. It requires a divalent metal cation cofactor. Newly synthesized cardiolipins undergo remodeling, a process carried out by the enzyme tafazzin. A mutated tafazzin gene disrupts this post-synthetic remodeling and causes Barth syndrome (BTHS), an X-linked human disease (PMID: 16973164). BTHS patients seem to lack acyl specificity and consequently, many potential cardiolipin species can exist (PMID: 16226238).

Reactions
1. NADH + Dihydroxyacetone phosphate + Hydrogen Ion => NAD + Glycerol 3-phosphate; enzyme: Glycerol-3-phosphate dehydrogenase [NAD(+)], cytoplasmic (GPD1)
2. Anteisotridecanoyl-CoA + Glycerol 3-phosphate => Coenzyme A + LPA(a-13:0/0:0); enzyme: Glycerol-3-phosphate acyltransferase 1, mitochondrial (GPAM)
3. LPA(a-13:0/0:0) + Isononadecanoyl-CoA => Coenzyme A + PA(a-13:0/i-19:0); enzyme: 1-acyl-sn-glycerol-3-phosphate acyltransferase epsilon (AGPAT5)
4. Cytidine triphosphate + PA(a-13:0/i-19:0) => CDP-DG(a-13:0/i-19:0) + Pyrophosphate; enzyme: Phosphatidate cytidylyltransferase 2 (CDS2); EC 2.7.7.41
5. CDP-DG(a-13:0/i-19:0) + Glycerol 3-phosphate => Cytidine monophosphate + PGP(a-13:0/i-19:0); enzyme: CDP-diacylglycerol--glycerol-3-phosphate 3-phosphatidyltransferase, mitochondrial (PGS1); EC 2.7.8.5
6. Water + PGP(a-13:0/i-19:0) => PG(a-13:0/i-19:0) + Phosphate; enzyme: Phosphatidylglycerophosphatase and protein-tyrosine phosphatase 1 (PTPMT1)
7. PG(a-13:0/i-19:0) + CDP-DG(i-13:0/a-13:0) => Cytidine monophosphate + CL(a-13:0/i-19:0/i-13:0/a-13:0); enzyme: Cardiolipin synthase (CRLS1)

Linked pathways
Glycolysis via Dihydroxyacetone phosphate

Proteins
Phosphatidate cytidylyltransferase 2 (CDS2, O95674); Cardiolipin synthase (CRLS1, Q9UJA2); CDP-diacylglycerol--glycerol-3-phosphate 3-phosphatidyltransferase, mitochondrial (PGS1, Q32NB8); Glycerol-3-phosphate acyltransferase 1, mitochondrial (GPAM, Q9HCL2); Glycerol-3-phosphate dehydrogenase [NAD(+)], cytoplasmic (GPD1, P21695); Phosphatidylglycerophosphatase and protein-tyrosine phosphatase 1 (PTPMT1, Q8WUK0); 1-acyl-sn-glycerol-3-phosphate acyltransferase epsilon (AGPAT5, Q9NUQ2)

Metabolites
Anteisotridecanoyl-CoA; CDP-DG(a-13:0/i-19:0); CDP-DG(i-13:0/a-13:0); CL(a-13:0/i-19:0/i-13:0/a-13:0); Coenzyme A; Cytidine monophosphate; Cytidine triphosphate; Dihydroxyacetone phosphate; Glycerol 3-phosphate; Hydrogen Ion; Isononadecanoyl-CoA; LPA(a-13:0/0:0); NAD; NADH; PA(a-13:0/i-19:0); PG(a-13:0/i-19:0); PGP(a-13:0/i-19:0); Phosphate; Pyrophosphate; Water

References
PMID 16678169, PMID 21173190, PMID 22409430, PMID 18238778, PMID 16460752, PMID 24549054, PMID 7772607, PMID 14702039, PMID 17974005